SRR9274935.asm1 (Gibbons-Lab/2021_microbiome_course_data): Exchange and demand reactions
Organism: an organism or community that the file does not name
224 reactions.

Boundary reactions, cytosol, leaves the system: 2-Octaprenyl-6-hydroxyphenol; P-Cresol; 4-Hydroxy-benzyl alcohol; Lipoate (protein bound); (2R,4S)-2-methyl-2,3,3,4-tetrahydroxytetrahydrofuran.

Boundary reactions, extracellular space, both ways: (S)-Propane-1,2-diol; 2,5-diketo-D-gluconate; 2-Aminoethylphosphonate; N 2 methyl 3 5 dinitrophenyl 4 methyl 3 5 dinitroaniline; 2 methylpropanoic acid; 2-Phosphoglycolate; N N bis 3 5 dinitrotolyl amine; 3 methylbutanoic acid; 4-Aminobutanoate; 4-Amino-5-hydroxymethyl-2-methylpyrimidine; 4-Hydroxybenzoate; Trans 4 Hydroxy L proline; 5'-deoxyribose; L-alanine-L-glutamate; Alpha L Arabinan; L-Cysteate; 3 hydroxy 5Z 8Z tetradecedienic acid; D-Arabitol; L Arabinitol; Acetoacetate; Acetaldehyde; N-Acetyl-D-glucosamine; N-Acetyl-D-mannosamine; N-Acetylneuraminate; R Acetoin; Acetamide; Adenine; 2-Oxoglutarate; Beta-Alanine; Ala L asp L; Ala L glu L; D-Alanine; L-Alanine; N-Acetyl-D-glucosamine(anhydrous)N-Acetylmuramic acid; L-Arabinose; Alpha-L-Arabinan (3 subunits); Arbutin 6-phosphate; Arbutin; L-Arginine; L-Ascorbate; L-Asparagine; Arsenite; L-Aspartate; Biotin; Benzyl alcohol; Calcium; Cellobiose; Cys Gly; Choline; Choline sulfate; N,N'-diacetylchitobiose; Citrate; Chloride; CO2; Carbon monoxide; Coenzyme A; Co2+; Creatine cytosol; L-Carnitine; Creatinine; Copper; L-Cysteine; Decanoate (n-C10:0); Dextrin; Deoxyribose; 1-deoxy-D-xylulose; Enterochelin; Ethanolamine; Fe2+; Iron (Fe3+); Fe(III)dicitrate; Ferrypyoverdine P putida KT2440 specific; Fe-enterobactin; Folate; N-Formimidoyl-L-glutamate; D-Fructose; L-fuculose; Sn-Glycero-3-phosphocholine; Sn-Glycero-3-phosphoethanolamine; Glycerophosphoglycerol; Sn-Glycero-3-phospho-1-inositol; Glycerophosphoserine; Beta D-Galactose; D-Galactose; Galactitol; D-Glucosamine; Glycolaldehyde; D-Glucose; Alpha D-glucose; D-Glucarate; L-Glutamine; L-Glutamate; Beta-1,3/1,4-glucan (Barley, n=4, Glc beta1->3,4 Glc); Beta-1,3/1,4-glucan (Barley, n=6, Glc beta1->3,4 Glc); Gly asn L; Gly asp L; Glycine; Gly glu L; Gly pro L C7H12N2O3; D-Glyceraldehyde; Glycine betaine; Glycerol 3-phosphate; Glycerol; Glycolate; Reduced glutathione; Guanine; H2O; Hydrogen sulfide; H+; Bicarbonate; Hexanesulfonate; L-Histidine; L-Homoserine; Hexanoate (n-C6:0); Hypoxanthine; Isobutanol; Isocitrate; Indole 3 acetaldehyde; L-Isoleucine; Indole 3 acetate; Myo-Inositol; Iron bound extracellular staphyloferrin A; Iron bound extracellular staphyloferrin B; Potassium; Lactose; L-Leucine; Lipoate; Laminaribiose; L-Lysine; D-Malate; L-Malate; Maltose; Maltoheptaose; Maltohexaose; Maltotriose; Maltotetraose; D-Mannose; Mannobiose (beta-1,4); Mannotriose (beta-1,4); Melibiose; Methanol; Met L ala L C8H16N2O3S; D-Methionine; L-Methionine; L methionine R oxide; L Methionine S oxide; L-methionine-R-sulfoxide; L-Methionine Sulfoxide; Magnesium; S-Methyl-L-methionine.

Boundary reactions, extracellular space, both ways: Manganese; D-Mannitol 1-phosphate; D-Mannitol; Molybdate; Methanesulfonate; Nicotinamide; Ammonium; Nitrite; Nitrate; O2; Octanoate (n-C8:0); Ornithine; Phenylacetaldehyde; Phenylethyl alcohol; Phenethylamine; L-Phenylalanine; Protoheme; Phosphate; Propionate (n-C3:0); Propanoyl phosphate; Diphosphate; L-Proline; Proline-histidine-glutamine tripeptide; Putrescine; Pyoverdine P putida specific; Raffinose; Ribitol; D-Ribose; Riboflavin C17H20N4O6; L-Rhamnose; Sulfur; Salmochelin-S4; Salmochelin-S4-Fe-III; D-Sorbitol; Selenate; D-Serine; L-Serine; Serine-glutamine-glycine tripeptide; Shikimate; Selenite; Sulfite; Sulfate; Spermidine; Staphyloferrin A; Staphyloferrin B; Succinate; Sucrose; L-tartrate; Taurine; Tetrathionate; Thiamin; L-Threonine; 2 4 6 Trinitrotoluene; Trehalose; L-Tryptophan; Thiosulfate; L-Tyrosine; Undecaprenyl diphosphate; Undecaprenyl phosphate; Uracil; Urate; Urea; L-Valine; Xanthine; Xylotriose; D-Xylose; Xylan (4 backbone units, 1 glcur side chain); Xylobiose; Zinc.